Cardiolipin Biosynthesis CL(8:0/13:0/15:0/a-15:0) (SMP0668844)

Organism: Rattus norvegicus
Category: Metabolite Pathway / Metabolic
Propagated by homology from SMP0227586

Summary
Cardiolipin (CL) is an important component of the inner mitochondrial membrane where it constitutes about 20% of the total lipid composition. It is essential for the optimal function of numerous enzymes that are involved in mitochondrial energy metabolism (Wikipedia). Cardiolipin biosynthesis occurs mainly in the mitochondria, but there also exists an alternative synthesis route for CDP-diacylglycerol that takes place in the endoplasmic reticulum. This second route may supplement this pathway. All membrane-localized enzymes are coloured dark green in the image. First, dihydroxyacetone phosphate (or glycerone phosphate) from glycolysis is used by the cytosolic enzyme glycerol-3-phosphate dehydrogenase [NAD(+)] to synthesize sn-glycerol 3-phosphate. Second, the mitochondrial outer membrane enzyme glycerol-3-phosphate acyltransferase esterifies an acyl-group to the sn-1 position of sn-glycerol 3-phosphate to form 1-acyl-sn-glycerol 3-phosphate (lysophosphatidic acid or LPA). Third, the enzyme 1-acyl-sn-glycerol-3-phosphate acyltransferase converts LPA into phosphatidic acid (PA or 1,2-diacyl-sn-glycerol 3-phosphate) by esterifying an acyl-group to the sn-2 position of the glycerol backbone. PA is then transferred to the inner mitochondrial membrane to continue cardiolipin synthesis. Fourth, magnesium-dependent phosphatidate cytidylyltransferase catalyzes the conversion of PA into CDP-diacylglycerol. Fifth, CDP-diacylglycerol--glycerol-3-phosphate 3-phosphatidyltransferase synthesizes phosphatidylglycerophosphate (PGP). Sixth, phosphatidylglycerophosphatase and protein-tyrosine phosphatase dephosphorylates PGP to form phosphatidylglycerol (PG). Last, cardiolipin synthase catalyzes the synthesis of cardiolipin by transferring a phosphatidyl group from a second CDP-diacylglycerol to PG. It requires a divalent metal cation cofactor.

References
PMID 15057822, PMID 22673903, PMID 15489334, PMID 15632090